Lu2021_Ylipolytica_MODEL2109130007 (rpazuki/Organisms-Of-Interest): Fatty acid degradation
Organism: an organism or community that the file does not name
75 reactions and 9 genes.

reaction | equation | compartment | EC | gene rule | PMID
acetyl-CoA C-acyltransferase (palmitoyl-CoA) | 3-oxooctadecanoyl-CoA + CoA -> acetyl-CoA + palmitoyl-CoA | peroxisome | 2.3.1.16 | YIL160C [Yarrowia_lipolytica@Seq_140] | -
acyl-CoA oxidase (hexadecanoyl-CoA) | oxygen + palmitoyl-CoA -> hexadec-2-enoyl-CoA + hydrogen peroxide | peroxisome | 1.3.3.6 | YGL205W [Yarrowia_lipolytica@Seq_1870] or YGL205W [Yarrowia_lipolytica@Seq_2895] or YGL205W [Yarrowia_lipolytica@Seq_2963] or YGL205W [Yarrowia_lipolytica@Seq_3114] or YGL205W [Yarrowia_lipolytica@Seq_3369] or YGL205W [Yarrowia_lipolytica@Seq_366] | -
acetyl-CoA C-acyltransferase (tetracosanoyl-CoA) | 3-oxohexacosanoyl-CoA + CoA -> acetyl-CoA + tetracosanoyl-CoA | peroxisome | 2.3.1.16 | YIL160C [Yarrowia_lipolytica@Seq_140] | -
acyl-CoA oxidase (tetracosanoyl-CoA) | oxygen + tetracosanoyl-CoA -> hydrogen peroxide + trans-tetracos-2-enoyl-CoA | peroxisome | 1.3.3.6 | YGL205W [Yarrowia_lipolytica@Seq_1870] or YGL205W [Yarrowia_lipolytica@Seq_2895] or YGL205W [Yarrowia_lipolytica@Seq_2963] or YGL205W [Yarrowia_lipolytica@Seq_3114] or YGL205W [Yarrowia_lipolytica@Seq_3369] or YGL205W [Yarrowia_lipolytica@Seq_366] | 12697341
acetyl-CoA C-acyltransferase (myristoyl-CoA) | 3-oxopalmitoyl-CoA + CoA -> acetyl-CoA + myristoyl-CoA | peroxisome | 2.3.1.16 | YIL160C [Yarrowia_lipolytica@Seq_140] | -
acyl-CoA oxidase (tetradecanoyl-CoA) | myristoyl-CoA + oxygen -> hydrogen peroxide + trans-tetradec-2-enoyl-CoA | peroxisome | 1.3.3.6 | YGL205W [Yarrowia_lipolytica@Seq_1870] or YGL205W [Yarrowia_lipolytica@Seq_2895] or YGL205W [Yarrowia_lipolytica@Seq_2963] or YGL205W [Yarrowia_lipolytica@Seq_3114] or YGL205W [Yarrowia_lipolytica@Seq_3369] or YGL205W [Yarrowia_lipolytica@Seq_366] | -
acetyl-CoA C-acetyltransferase | 2 acetyl-CoA <-> acetoacetyl-CoA + CoA | cytoplasm | 2.3.1.9 | YPL028W [Yarrowia_lipolytica@Seq_1642] | -
acetyl-CoA C-acetyltransferase | 2 acetyl-CoA <-> acetoacetyl-CoA + CoA | mitochondrion | 2.3.1.9 | YPL028W [Yarrowia_lipolytica@Seq_1642] | -
acetyl-CoA C-acyltransferase (lauroyl-CoA) | 3-oxotetradecanoyl-CoA + CoA -> acetyl-CoA + lauroyl-CoA | peroxisome | 2.3.1.16 | YIL160C [Yarrowia_lipolytica@Seq_140] | -
acyl-CoA oxidase (dodecanoyl-CoA) | lauroyl-CoA + oxygen -> hydrogen peroxide + trans-dodec-2-enoyl-CoA | peroxisome | 1.3.3.6 | YGL205W [Yarrowia_lipolytica@Seq_1870] or YGL205W [Yarrowia_lipolytica@Seq_2895] or YGL205W [Yarrowia_lipolytica@Seq_2963] or YGL205W [Yarrowia_lipolytica@Seq_3114] or YGL205W [Yarrowia_lipolytica@Seq_3369] or YGL205W [Yarrowia_lipolytica@Seq_366] | -
acetyl-CoA C-acyltransferase (octanoyl-CoA) | 3-oxodecanoyl-CoA + CoA -> acetyl-CoA + octanoyl-CoA | peroxisome | 2.3.1.16 | YIL160C [Yarrowia_lipolytica@Seq_140] | -
acyl-CoA oxidase (octanoyl-CoA) | octanoyl-CoA + oxygen -> hydrogen peroxide + trans-oct-2-enoyl-CoA | peroxisome | 1.3.3.6 | YGL205W [Yarrowia_lipolytica@Seq_1870] or YGL205W [Yarrowia_lipolytica@Seq_2895] or YGL205W [Yarrowia_lipolytica@Seq_2963] or YGL205W [Yarrowia_lipolytica@Seq_3114] or YGL205W [Yarrowia_lipolytica@Seq_3369] or YGL205W [Yarrowia_lipolytica@Seq_366] | 12697341
acetyl-CoA C-acyltransferase (decanoyl-CoA) | 3-oxolauroyl-CoA + CoA -> acetyl-CoA + decanoyl-CoA | peroxisome | 2.3.1.16 | YIL160C [Yarrowia_lipolytica@Seq_140] | -
acyl-CoA oxidase (decanoyl-CoA) | decanoyl-CoA + oxygen -> hydrogen peroxide + trans-dec-2-enoyl-CoA | peroxisome | 1.3.3.6 | YGL205W [Yarrowia_lipolytica@Seq_1870] or YGL205W [Yarrowia_lipolytica@Seq_2895] or YGL205W [Yarrowia_lipolytica@Seq_2963] or YGL205W [Yarrowia_lipolytica@Seq_3114] or YGL205W [Yarrowia_lipolytica@Seq_3369] or YGL205W [Yarrowia_lipolytica@Seq_366] | -
acyl-CoA oxidase (hexacosanoyl-CoA) | hexacosanoyl-CoA + oxygen -> hydrogen peroxide + trans-hexacos-2-enoyl-CoA | peroxisome | 1.3.3.6 | YGL205W [Yarrowia_lipolytica@Seq_1870] or YGL205W [Yarrowia_lipolytica@Seq_2895] or YGL205W [Yarrowia_lipolytica@Seq_2963] or YGL205W [Yarrowia_lipolytica@Seq_3114] or YGL205W [Yarrowia_lipolytica@Seq_3369] or YGL205W [Yarrowia_lipolytica@Seq_366] | -
mitochondrial alcohol dehydrogenase | acetaldehyde + H+ + NADH -> ethanol + NAD | mitochondrion | 1.1.1.1 | YMR083W [Yarrowia_lipolytica@Seq_133] or YMR083W [Yarrowia_lipolytica@Seq_2933] or YGL256W [Yarrowia_lipolytica@Seq_3507] or YMR083W [Yarrowia_lipolytica@Seq_477] or YMR083W [Yarrowia_lipolytica@Seq_533] or Yarrowia_lipolytica@Seq_5476 | 12499363
aldehyde dehydrogenase (2-methylbutanol, NAD) | 2-methylbutanal + H+ + NADH -> 2-methylbutanol + NAD | cytoplasm | 1.1.1.-, 1.1.1.1, 1.1.1.284 | YMR083W [Yarrowia_lipolytica@Seq_133] or YMR083W [Yarrowia_lipolytica@Seq_2933] or YMR083W [Yarrowia_lipolytica@Seq_477] or YMR083W [Yarrowia_lipolytica@Seq_533] or Yarrowia_lipolytica@Seq_5476 or YDL168W [Yarrowia_lipolytica@Seq_6369] | 12702265
aldehyde dehydrogenase (2-methylbutanol, NAD) | 2-methylbutanal + H+ + NADH -> 2-methylbutanol + NAD | mitochondrion | 1.1.1.1 | YMR083W [Yarrowia_lipolytica@Seq_133] or YMR083W [Yarrowia_lipolytica@Seq_2933] or YGL256W [Yarrowia_lipolytica@Seq_3507] or YMR083W [Yarrowia_lipolytica@Seq_477] or YMR083W [Yarrowia_lipolytica@Seq_533] or Yarrowia_lipolytica@Seq_5476 | 12499363
aldehyde dehydrogenase (2-phenylethanol, NAD) | H+ + NADH + phenylacetaldehyde -> 2-phenylethanol + NAD | cytoplasm | 1.1.1.-, 1.1.1.1, 1.1.1.284 | YMR083W [Yarrowia_lipolytica@Seq_133] or YMR083W [Yarrowia_lipolytica@Seq_2933] or YMR083W [Yarrowia_lipolytica@Seq_477] or YMR083W [Yarrowia_lipolytica@Seq_533] or Yarrowia_lipolytica@Seq_5476 or YDL168W [Yarrowia_lipolytica@Seq_6369] | 12702265
aldehyde dehydrogenase (2-phenylethanol, NAD) | H+ + NADH + phenylacetaldehyde -> 2-phenylethanol + NAD | mitochondrion | 1.1.1.1 | YMR083W [Yarrowia_lipolytica@Seq_133] or YMR083W [Yarrowia_lipolytica@Seq_2933] or YGL256W [Yarrowia_lipolytica@Seq_3507] or YMR083W [Yarrowia_lipolytica@Seq_477] or YMR083W [Yarrowia_lipolytica@Seq_533] or Yarrowia_lipolytica@Seq_5476 | 12499363
aldehyde dehydrogenase (acetylaldehyde, NAD) | acetaldehyde + H2O + NAD -> acetate + 2 H+ + NADH | mitochondrion | 1.2.1.5 | YER073W [Yarrowia_lipolytica@Seq_326] or YER073W [Yarrowia_lipolytica@Seq_556] or YER073W [Yarrowia_lipolytica@Seq_5768] | 15256563
aldehyde dehydrogenase (acetylaldehyde, NADP) | acetaldehyde + H2O + NADP(+) -> acetate + 2 H+ + NADPH | mitochondrion | 1.2.1.5 | YER073W [Yarrowia_lipolytica@Seq_326] or YER073W [Yarrowia_lipolytica@Seq_556] or YER073W [Yarrowia_lipolytica@Seq_5768] | 15256563
aldehyde dehydrogenase (indole-3-acetaldehyde, NAD) | H2O + indol-3-ylacetaldehyde + NAD -> 2 H+ + indole-3-acetate + NADH | mitochondrion | 1.2.1.5 | YER073W [Yarrowia_lipolytica@Seq_326] or YER073W [Yarrowia_lipolytica@Seq_556] or YER073W [Yarrowia_lipolytica@Seq_5768] | -
aldehyde dehydrogenase (indole-3-acetaldehyde, NADP) | H2O + indol-3-ylacetaldehyde + NADP(+) -> 2 H+ + indole-3-acetate + NADPH | cytoplasm | 1.2.1.4 | YER073W [Yarrowia_lipolytica@Seq_326] or YER073W [Yarrowia_lipolytica@Seq_556] or YER073W [Yarrowia_lipolytica@Seq_5768] | -
aldehyde dehydrogenase (indole-3-acetaldehyde, NADP) | H2O + indol-3-ylacetaldehyde + NADP(+) -> 2 H+ + indole-3-acetate + NADPH | mitochondrion | 1.2.1.5 | YER073W [Yarrowia_lipolytica@Seq_326] or YER073W [Yarrowia_lipolytica@Seq_556] or YER073W [Yarrowia_lipolytica@Seq_5768] | 9675847
aldehyde dehydrogenase (isoamyl alcohol, NAD) | 3-methylbutanal + H+ + NADH -> isoamylol + NAD | cytoplasm | 1.1.1.-, 1.1.1.1, 1.1.1.284 | YMR083W [Yarrowia_lipolytica@Seq_133] or YMR083W [Yarrowia_lipolytica@Seq_2933] or YMR083W [Yarrowia_lipolytica@Seq_477] or YMR083W [Yarrowia_lipolytica@Seq_533] or Yarrowia_lipolytica@Seq_5476 or YDL168W [Yarrowia_lipolytica@Seq_6369] | 12702265
aldehyde dehydrogenase (isoamyl alcohol, NAD) | 3-methylbutanal + H+ + NADH -> isoamylol + NAD | mitochondrion | 1.1.1.1 | YMR083W [Yarrowia_lipolytica@Seq_133] or YMR083W [Yarrowia_lipolytica@Seq_2933] or YGL256W [Yarrowia_lipolytica@Seq_3507] or YMR083W [Yarrowia_lipolytica@Seq_477] or YMR083W [Yarrowia_lipolytica@Seq_533] or Yarrowia_lipolytica@Seq_5476 | 12499363
aldehyde dehydrogenase (isobutyl alcohol, NAD) | H+ + isobutyraldehyde + NADH -> isobutanol + NAD | cytoplasm | 1.1.1.-, 1.1.1.1, 1.1.1.284 | YMR083W [Yarrowia_lipolytica@Seq_133] or YMR083W [Yarrowia_lipolytica@Seq_2933] or YMR083W [Yarrowia_lipolytica@Seq_477] or YMR083W [Yarrowia_lipolytica@Seq_533] or Yarrowia_lipolytica@Seq_5476 or YDL168W [Yarrowia_lipolytica@Seq_6369] | 12702265
aldehyde dehydrogenase (isobutyl alcohol, NAD) | H+ + isobutyraldehyde + NADH -> isobutanol + NAD | mitochondrion | 1.1.1.1 | YMR083W [Yarrowia_lipolytica@Seq_133] or YMR083W [Yarrowia_lipolytica@Seq_2933] or YGL256W [Yarrowia_lipolytica@Seq_3507] or YMR083W [Yarrowia_lipolytica@Seq_477] or YMR083W [Yarrowia_lipolytica@Seq_533] or Yarrowia_lipolytica@Seq_5476 | 12499363
aldehyde dehydrogenase (tryptophol, NAD) | H+ + indol-3-ylacetaldehyde + NADH -> NAD + tryptophol | cytoplasm | 1.1.1.-, 1.1.1.1, 1.1.1.284 | YMR083W [Yarrowia_lipolytica@Seq_133] or YMR083W [Yarrowia_lipolytica@Seq_2933] or YMR083W [Yarrowia_lipolytica@Seq_477] or YMR083W [Yarrowia_lipolytica@Seq_533] or Yarrowia_lipolytica@Seq_5476 or YDL168W [Yarrowia_lipolytica@Seq_6369] | 12702265
aldehyde dehydrogenase (tryptophol, NAD) | H+ + indol-3-ylacetaldehyde + NADH -> NAD + tryptophol | mitochondrion | 1.1.1.1 | YMR083W [Yarrowia_lipolytica@Seq_133] or YMR083W [Yarrowia_lipolytica@Seq_2933] or YGL256W [Yarrowia_lipolytica@Seq_3507] or YMR083W [Yarrowia_lipolytica@Seq_477] or YMR083W [Yarrowia_lipolytica@Seq_533] or Yarrowia_lipolytica@Seq_5476 | 12499363
Aminobutyraldehyde dehydrogenase | 4-aminobutanal + H2O + NAD -> gamma-aminobutyrate + 2 H+ + NADH | mitochondrion | 1.2.1.5 | YER073W [Yarrowia_lipolytica@Seq_326] or YER073W [Yarrowia_lipolytica@Seq_556] or YER073W [Yarrowia_lipolytica@Seq_5768] | -
formaldehyde dehydrogenase | formaldehyde + glutathione + NAD -> H+ + NADH + S-formylglutathione | cytoplasm | 1.1.1.-, 1.1.1.1, 1.1.1.284 | YDL168W [Yarrowia_lipolytica@Seq_6369] | -
fatty-acid--CoA ligase (dodecanoate), ER membrane | CoA + ATP + laurate <-> lauroyl-CoA + AMP + diphosphate | endoplasmic reticulum membrane | 6.2.1.3 | YOR317W [Yarrowia_lipolytica@Seq_6409] | 22345606
fatty-acid--CoA ligase (tetradecanoate), ER membrane | CoA + ATP + myristate <-> myristoyl-CoA + AMP + diphosphate | endoplasmic reticulum membrane | 6.2.1.3 | YOR317W [Yarrowia_lipolytica@Seq_6409] | 22345606
fatty-acid--CoA ligase (hexadecanoate), ER membrane | CoA + ATP + palmitate <-> palmitoyl-CoA + AMP + diphosphate | endoplasmic reticulum membrane | 6.2.1.3 | YOR317W [Yarrowia_lipolytica@Seq_6409] | 22345606
fatty-acid--CoA ligase (hexadecenoate), ER membrane | CoA + ATP + palmitoleate <-> palmitoleoyl-CoA(4-) + AMP + diphosphate | endoplasmic reticulum membrane | 6.2.1.3 | YOR317W [Yarrowia_lipolytica@Seq_6409] | 22345606
fatty-acid--CoA ligase (octadecanoate), ER membrane | CoA + ATP + stearate <-> stearoyl-CoA + AMP + diphosphate | endoplasmic reticulum membrane | 6.2.1.3 | YOR317W [Yarrowia_lipolytica@Seq_6409] | 22345606
fatty-acid--CoA ligase (octadecenoate), ER membrane | CoA + ATP + oleate <-> oleoyl-CoA + AMP + diphosphate | endoplasmic reticulum membrane | 6.2.1.3 | YOR317W [Yarrowia_lipolytica@Seq_6409] | 22345606
fatty-acid--CoA ligase (dodecanoate), lipid particle | CoA + ATP + laurate <-> diphosphate + AMP + lauroyl-CoA | lipid particle | 6.2.1.3 | YOR317W [Yarrowia_lipolytica@Seq_6409] | 22345606
fatty-acid--CoA ligase (tetradecanoate), lipid particle | CoA + ATP + myristate <-> diphosphate + AMP + myristoyl-CoA | lipid particle | 6.2.1.3 | YOR317W [Yarrowia_lipolytica@Seq_6409] | 22345606
fatty-acid--CoA ligase (hexadecanoate), lipid particle | CoA + ATP + palmitate <-> diphosphate + AMP + palmitoyl-CoA | lipid particle | 6.2.1.3 | YOR317W [Yarrowia_lipolytica@Seq_6409] | 22345606
fatty-acid--CoA ligase (hexadecenoate), lipid particle | CoA + ATP + palmitoleate <-> diphosphate + AMP + palmitoleoyl-CoA(4-) | lipid particle | 6.2.1.3 | YOR317W [Yarrowia_lipolytica@Seq_6409] | 22345606
fatty-acid--CoA ligase (octadecanoate), lipid particle | CoA + ATP + stearate <-> diphosphate + AMP + stearoyl-CoA | lipid particle | 6.2.1.3 | YOR317W [Yarrowia_lipolytica@Seq_6409] | 22345606
fatty-acid--CoA ligase (octadecenoate), lipid particle | CoA + ATP + oleate <-> diphosphate + AMP + oleoyl-CoA | lipid particle | 6.2.1.3 | YOR317W [Yarrowia_lipolytica@Seq_6409] | 22345606
fatty-acid--CoA ligase (arachidate), cell envelope | ATP + CoA + arachidate <-> AMP + diphosphate + icosanoyl-CoA | cell envelope | 6.2.1.3 | YOR317W [Yarrowia_lipolytica@Seq_6409] | 22345606
fatty-acid--CoA ligase (behenate), cell envelope | ATP + CoA + behenate <-> AMP + diphosphate + docosanoyl-CoA | cell envelope | 6.2.1.3 | YOR317W [Yarrowia_lipolytica@Seq_6409] | 22345606
fatty-acid--CoA ligase (lignoceric acid), cell envelope | ATP + CoA + lignoceric acid <-> AMP + diphosphate + tetracosanoyl-CoA | cell envelope | 6.2.1.3 | YOR317W [Yarrowia_lipolytica@Seq_6409] | 22345606
fatty-acid--CoA ligase (cerotic acid), cell envelope | ATP + CoA + cerotic acid <-> AMP + diphosphate + hexacosanoyl-CoA | cell envelope | 6.2.1.3 | YOR317W [Yarrowia_lipolytica@Seq_6409] | 22345606
acyl-CoA oxidase (palmitoleoyl-CoA) | oxygen + palmitoleoyl-CoA(4-) -> hydrogen peroxide + trans-2,cis-9-hexadecadienoyl-CoA | peroxisome | 1.3.3.6 | YGL205W [Yarrowia_lipolytica@Seq_1870] or YGL205W [Yarrowia_lipolytica@Seq_2895] or YGL205W [Yarrowia_lipolytica@Seq_2963] or YGL205W [Yarrowia_lipolytica@Seq_3114] or YGL205W [Yarrowia_lipolytica@Seq_3369] or YGL205W [Yarrowia_lipolytica@Seq_366] | 12697341
acyl-CoA oxidase (oleoyl-CoA) | oleoyl-CoA + oxygen -> hydrogen peroxide + trans-2,cis-9-octadecadienoyl-CoA | peroxisome | 1.3.3.6 | YGL205W [Yarrowia_lipolytica@Seq_1870] or YGL205W [Yarrowia_lipolytica@Seq_2895] or YGL205W [Yarrowia_lipolytica@Seq_2963] or YGL205W [Yarrowia_lipolytica@Seq_3114] or YGL205W [Yarrowia_lipolytica@Seq_3369] or YGL205W [Yarrowia_lipolytica@Seq_366] | 12697341
acetyl-CoA C-acyltransferase (acetyl-CoA) | CoA + acetoacetyl-CoA -> 2 acetyl-CoA | peroxisome | 2.3.1.16 | YIL160C [Yarrowia_lipolytica@Seq_140] | 12697341
acetyl-CoA C-acyltransferase (butanoyl-CoA) | CoA + 3-oxohexanoyl-CoA -> acetyl-CoA + butanoyl-CoA | peroxisome | 2.3.1.16 | YIL160C [Yarrowia_lipolytica@Seq_140] | 12697341
acyl-CoA oxidase (butanoyl-CoA) | oxygen + butanoyl-CoA -> hydrogen peroxide + but-2-enoyl-CoA | peroxisome | 1.3.3.6 | YGL205W [Yarrowia_lipolytica@Seq_1870] or YGL205W [Yarrowia_lipolytica@Seq_2895] or YGL205W [Yarrowia_lipolytica@Seq_2963] or YGL205W [Yarrowia_lipolytica@Seq_3114] or YGL205W [Yarrowia_lipolytica@Seq_3369] or YGL205W [Yarrowia_lipolytica@Seq_366] | 12697341
acetyl-CoA C-acyltransferase (hexanoyl-CoA) | CoA + 3-oxooctanoyl-CoA -> acetyl-CoA + hexanoyl-CoA | peroxisome | 2.3.1.16 | YIL160C [Yarrowia_lipolytica@Seq_140] | 12697341
acyl-CoA oxidase (hexanoyl-CoA) | oxygen + hexanoyl-CoA -> hydrogen peroxide + trans-hex-2-enoyl-CoA | peroxisome | 1.3.3.6 | YGL205W [Yarrowia_lipolytica@Seq_1870] or YGL205W [Yarrowia_lipolytica@Seq_2895] or YGL205W [Yarrowia_lipolytica@Seq_2963] or YGL205W [Yarrowia_lipolytica@Seq_3114] or YGL205W [Yarrowia_lipolytica@Seq_3369] or YGL205W [Yarrowia_lipolytica@Seq_366] | 12697341
acetyl-CoA C-acyltransferase (stearoyl-CoA) | CoA + 3-oxoicosanoyl-CoA -> acetyl-CoA + stearoyl-CoA | peroxisome | 2.3.1.16 | YIL160C [Yarrowia_lipolytica@Seq_140] | 12697341
acyl-CoA oxidase (octadecanoyl-CoA) | oxygen + stearoyl-CoA -> hydrogen peroxide + trans-octadec-2-enoyl-CoA | peroxisome | 1.3.3.6 | YGL205W [Yarrowia_lipolytica@Seq_1870] or YGL205W [Yarrowia_lipolytica@Seq_2895] or YGL205W [Yarrowia_lipolytica@Seq_2963] or YGL205W [Yarrowia_lipolytica@Seq_3114] or YGL205W [Yarrowia_lipolytica@Seq_3369] or YGL205W [Yarrowia_lipolytica@Seq_366] | -
acetyl-CoA C-acyltransferase (icosanoyl-CoA) | CoA + 3-oxodocosanoyl-CoA -> acetyl-CoA + icosanoyl-CoA | peroxisome | 2.3.1.16 | YIL160C [Yarrowia_lipolytica@Seq_140] | 12697341
acyl-CoA oxidase (icosanoyl-CoA) | oxygen + icosanoyl-CoA -> hydrogen peroxide + trans-icos-2-enoyl-CoA | peroxisome | 1.3.3.6 | YGL205W [Yarrowia_lipolytica@Seq_1870] or YGL205W [Yarrowia_lipolytica@Seq_2895] or YGL205W [Yarrowia_lipolytica@Seq_2963] or YGL205W [Yarrowia_lipolytica@Seq_3114] or YGL205W [Yarrowia_lipolytica@Seq_3369] or YGL205W [Yarrowia_lipolytica@Seq_366] | 12697341
acetyl-CoA C-acyltransferase (docosanoyl-CoA) | CoA + 3-oxotetracosanoyl-CoA -> acetyl-CoA + docosanoyl-CoA | peroxisome | 2.3.1.16 | YIL160C [Yarrowia_lipolytica@Seq_140] | 12697341
acyl-CoA oxidase (docosanoyl-CoA) | oxygen + docosanoyl-CoA -> hydrogen peroxide + trans-docos-2-enoyl-CoA | peroxisome | 1.3.3.6 | YGL205W [Yarrowia_lipolytica@Seq_1870] or YGL205W [Yarrowia_lipolytica@Seq_2895] or YGL205W [Yarrowia_lipolytica@Seq_2963] or YGL205W [Yarrowia_lipolytica@Seq_3114] or YGL205W [Yarrowia_lipolytica@Seq_3369] or YGL205W [Yarrowia_lipolytica@Seq_366] | 12697341
acetyl-CoA C-acyltransferase (cis-tetradec-7-enoyl-CoA) | CoA + 3-oxo-cis-hexadec-9-enoyl-CoA -> acetyl-CoA + cis-tetradec-7-enoyl-CoA | peroxisome | 2.3.1.16 | YIL160C [Yarrowia_lipolytica@Seq_140] | 12697341
acyl-CoA oxidase (cis-tetradec-7-enoyl-CoA) | oxygen + cis-tetradec-7-enoyl-CoA -> hydrogen peroxide + trans-2,cis-7-tetradecadienoyl-CoA | peroxisome | 1.3.3.6 | YGL205W [Yarrowia_lipolytica@Seq_1870] or YGL205W [Yarrowia_lipolytica@Seq_2895] or YGL205W [Yarrowia_lipolytica@Seq_2963] or YGL205W [Yarrowia_lipolytica@Seq_3114] or YGL205W [Yarrowia_lipolytica@Seq_3369] or YGL205W [Yarrowia_lipolytica@Seq_366] | 12697341
acetyl-CoA C-acyltransferase (cis-dodec-5-enoyl-CoA) | CoA + 3-oxo-cis-tetradec-7-enoyl-CoA -> acetyl-CoA + cis-dodec-5-enoyl-CoA | peroxisome | 2.3.1.16 | YIL160C [Yarrowia_lipolytica@Seq_140] | 12697341
acyl-CoA oxidase (cis-dodec-5-enoyl-CoA) | oxygen + cis-dodec-5-enoyl-CoA -> hydrogen peroxide + trans-2,cis-5-dodecadienoyl-CoA | peroxisome | 1.3.3.6 | YGL205W [Yarrowia_lipolytica@Seq_1870] or YGL205W [Yarrowia_lipolytica@Seq_2895] or YGL205W [Yarrowia_lipolytica@Seq_2963] or YGL205W [Yarrowia_lipolytica@Seq_3114] or YGL205W [Yarrowia_lipolytica@Seq_3369] or YGL205W [Yarrowia_lipolytica@Seq_366] | 12697341
acetyl-CoA C-acyltransferase (cis-dec-3-enoyl-CoA) | CoA + 3-oxo-cis-dodec-5-enoyl-CoA -> acetyl-CoA + cis-dec-3-enoyl-CoA | peroxisome | 2.3.1.16 | YIL160C [Yarrowia_lipolytica@Seq_140] | 12697341
acetyl-CoA C-acyltransferase (cis-hexadec-7-enoyl-CoA) | CoA + 3-oxo-cis-octadec-9-enoyl-CoA -> acetyl-CoA + cis-hexadec-7-enoyl-CoA | peroxisome | 2.3.1.16 | YIL160C [Yarrowia_lipolytica@Seq_140] | 12697341
acyl-CoA oxidase (cis-hexadec-7-enoyl-CoA) | oxygen + cis-hexadec-7-enoyl-CoA -> hydrogen peroxide + trans-2,cis-7-hexadecadienoyl-CoA | peroxisome | 1.3.3.6 | YGL205W [Yarrowia_lipolytica@Seq_1870] or YGL205W [Yarrowia_lipolytica@Seq_2895] or YGL205W [Yarrowia_lipolytica@Seq_2963] or YGL205W [Yarrowia_lipolytica@Seq_3114] or YGL205W [Yarrowia_lipolytica@Seq_3369] or YGL205W [Yarrowia_lipolytica@Seq_366] | 12697341
acetyl-CoA C-acyltransferase (cis-tetradec-5-enoyl-CoA) | CoA + 3-oxo-cis-hexadec-7-enoyl-CoA -> acetyl-CoA + cis-tetradec-5-enoyl-CoA | peroxisome | 2.3.1.16 | YIL160C [Yarrowia_lipolytica@Seq_140] | 12697341
acyl-CoA oxidase (cis-tetradec-5-enoyl-CoA) | oxygen + cis-tetradec-5-enoyl-CoA -> hydrogen peroxide + trans-2,cis-5-tetradecadienoyl-CoA | peroxisome | 1.3.3.6 | YGL205W [Yarrowia_lipolytica@Seq_1870] or YGL205W [Yarrowia_lipolytica@Seq_2895] or YGL205W [Yarrowia_lipolytica@Seq_2963] or YGL205W [Yarrowia_lipolytica@Seq_3114] or YGL205W [Yarrowia_lipolytica@Seq_3369] or YGL205W [Yarrowia_lipolytica@Seq_366] | 12697341
acetyl-CoA C-acyltransferase (cis-dodec-3-enoyl-CoA) | CoA + 3-oxo-cis-tetradec-5-enoyl-CoA -> acetyl-CoA + cis-dodec-3-enoyl-CoA | peroxisome | 2.3.1.16 | YIL160C [Yarrowia_lipolytica@Seq_140] | 12697341
alcohol dehydrogenase (ethanol to acetaldehyde) | ethanol + NAD -> acetaldehyde + H+ + NADH | cytoplasm | 1.1.1.1 | YMR083W [Yarrowia_lipolytica@Seq_133] or YMR083W [Yarrowia_lipolytica@Seq_2933] or YMR083W [Yarrowia_lipolytica@Seq_477] or YMR083W [Yarrowia_lipolytica@Seq_533] or Yarrowia_lipolytica@Seq_5476 | 12702265
aldehyde dehydrogenase (acetaldehyde, NADP) | acetaldehyde + H2O + NADP(+) -> acetate + 2 H+ + NADPH | cytoplasm | 1.2.1.4 | YER073W [Yarrowia_lipolytica@Seq_326] or YER073W [Yarrowia_lipolytica@Seq_556] or YER073W [Yarrowia_lipolytica@Seq_5768] | 15256563
alcohol dehydrogenase, (acetaldehyde to ethanol) | acetaldehyde + H+ + NADH -> ethanol + NAD | cytoplasm | 1.1.1.1 | YMR083W [Yarrowia_lipolytica@Seq_133] or YMR083W [Yarrowia_lipolytica@Seq_2933] or YMR083W [Yarrowia_lipolytica@Seq_477] or YMR083W [Yarrowia_lipolytica@Seq_533] or Yarrowia_lipolytica@Seq_5476 | 12499363